AGORA2 Lactobacillus plantarum UCMA 3037: genome-scale metabolic model of Lactobacillus plantarum UCMA 3037 (version 2.01)
AGORA2 reconstructs the metabolism of human-associated microbes: drafts from KBase/ModelSEED refined with the DEMETER pipeline (Heinken et al. 2023, PMID 36658342).

The model has 1567 reactions, 1511 metabolites and 1254 genes. Metabolites by compartment: cytoplasm 1339, extracellular 172.
Reactions are grouped by the subsystem they have in other AGORA2 strains.

Subsystems (reactions, genes):
- Exchange/demand reaction: 187, 123
- Transport, extracellular: 180, 195
- Glycerophospholipid metabolism: 177, 68
- Fatty acid synthesis: 91, 6
- Nucleotide interconversion: 72, 58
- Cell wall biosynthesis: 70, 56
- Xenobiotics metabolism: 48, 34
- Glycolysis/gluconeogenesis: 34, 82
- Folate metabolism: 27, 31
- Methionine and cysteine metabolism: 25, 47
- Pentose phosphate pathway: 24, 41
- Arginine and proline metabolism: 23, 31
- Pyrimidine synthesis: 22, 20
- Ubiquinone and other terpenoid-quinone biosynthesis: 21, 6
- Fructose and mannose metabolism: 21, 36
- Pyruvate metabolism: 21, 61
- Starch and sucrose metabolism: 19, 28
- Peptide metabolism: 18, 3
- Flavonoid, isoflavonoid, and polyphenol metabolism: 17, 21
- Glycine, serine, alanine, and threonine metabolism: 17, 27
- Aminosugar metabolism: 15, 24
- Histidine metabolism: 15, 18
- Miscellaneous: 14, 32
- Pentose and glucuronate interconversions: 13, 18
- Tryptophan metabolism: 13, 15
- Vitamin B2 metabolism: 13, 20
- Respiration: 13, 23
- NAD metabolism: 13, 18
- Terpenoid backbone biosynthesis: 12, 12
- Lysine metabolism: 11, 15
- Vitamin B12 metabolism: 11, 2
- Purine synthesis: 11, 14
- Thiamine metabolism: 11, 16
- CoA synthesis: 10, 12
- Pyrimidine catabolism: 10, 10
- Propanoate metabolism: 10, 32
- Tyrosine metabolism: 10, 39
- Purine catabolism: 10, 11
- Phenylalanine metabolism: 10, 22
- Galactose metabolism: 10, 20
- Vitamin B6 metabolism: 9, 15
- Plant polysaccharide degradation: 9, 8
- Urea cycle: 9, 11
- Valine, leucine, and isoleucine metabolism: 9, 6
- Alanine and aspartate metabolism: 9, 16
- Glutathione metabolism: 9, 14
- Glyoxylate and dicarboxylate metabolism: 9, 14
- Sphingolipid metabolism: 8, 6
- Bile acid metabolism: 8, 2
- Beta-alanine metabolism: 7, 12
- Citric acid cycle: 7, 17
- Squalene and cholesterol synthesis: 7, 16
- Sulfur metabolism: 6, 11
- Glutamate metabolism: 6, 7
- Nucleotide sugar metabolism: 6, 13
- Heme synthesis: 6, 2
- Aminobenzoate degradation: 5, 5
- Zeatin biosynthesis: 4, 4
- Nucleotide salvage pathway: 4, 10
- Biotin metabolism: 4, 9
- Drug metabolism: 4, 5
- Cholesterol metabolism: 4, 7
- O-glycan degradation: 4, 1
- Vitamin A metabolism: 4, 12
- Selenoamino acid metabolism: 4, 6
- Inositol phosphate metabolism: 4, 2
- Butanoate metabolism: 3, 4
- Fatty acid oxidation: 3, 6
- N-glycan degradation: 3, 2
- Others: 3, 7
- Benzoate degradation: 2, 6
- Atrazine degradation: 2, 3
- Methane metabolism: 2, 1
- tRNA Charging: 2, 1
- Geraniol degradation: 2, 4
- Bile acid synthesis: 2, 14
- Lipopolysaccharide biosynthesis: 2, 3
- Histone phosphorylation: 2, 8
- Limonene and pinene degradation: 2, 2
- Unassigned: 2, 7
- ROS detoxification: 2, 5
- Phosphonate and phosphinate metabolism: 1, 1
- Toluene degradation: 1, 1
- Heparan sulfate degradation: 1, 4
- Ascorbate and aldarate metabolism: 1, 3
- Tetrahydrobiopterin metabolism: 1, 1
- Glycosphingolipid metabolism: 1, 1
- Arachidonic acid metabolism: 1, 2
- Biosynthesis of siderophore group nonribosomal peptides: 1, 2
- C5-branched dibasic acid metabolism: 1, 2
- Primary amine metabolism: 1, 1
- Cyanoamino acid metabolism: 1, 2
- Aminophosphonate metabolism: 1, 2
- Oxidative phosphorylation: 1, 2
- Lipoate metabolism: 1, 2
- Carbon fixation in photosynthetic organisms: 1, 2
- Isoquinoline alkaloid biosynthesis: 1, 1
- Taurine and hypotaurine metabolism: 1, 1
- CoA catabolism: 1, 1
- Reactions with no subsystem: 1, 0